Pathway: Valine, leucine and isoleucine biosynthesis - Francisella tularensis subsp. holarctica FTNF002-00
KEGG pathway fta00290
Organism: Francisella tularensis subsp. holarctica FTNF002-00 (Prokaryotes > Bacteria > other Gammaproteobacteria > Francisella)
Derived from the reference map by orthology, which does not show that the pathway is active here.
Class: Metabolism > Amino acid metabolism

## Valine/isoleucine biosynthesis, pyruvate => valine / 2-oxobutanoate => isoleucine (module M00019, partly present)
1) Pyruvate => (S)-2-Acetolactate. (S)-2-Acetolactate + CO2 <=> 2 Pyruvate (R00226, EC 2.2.1.6). Catalysed by acetolactate synthase I/III small subunit: FTA_0965.
2) (S)-2-Acetolactate <=> 3-Hydroxy-3-methyl-2-oxobutanoic acid (R05071, EC 1.1.1.86). Catalysed by ketol-acid reductoisomerase: ilvC (FTA_0966).
3) 3-Hydroxy-3-methyl-2-oxobutanoic acid <=> (R)-2,3-Dihydroxy-3-methylbutanoate. (R)-2,3-Dihydroxy-3-methylbutanoate + NADP+ <=> 3-Hydroxy-3-methyl-2-oxobutanoic acid + NADPH + H+ (R04440, EC 1.1.1.86). Catalysed by ketol-acid reductoisomerase: ilvC.
* Alternative to steps 2-3: (S)-2-Acetolactate => (R)-2,3-Dihydroxy-3-methylbutanoate. (R)-2,3-Dihydroxy-3-methylbutanoate + NADP+ <=> (S)-2-Acetolactate + NADPH + H+ (R04439, EC 1.1.1.86). Catalysed by ketol-acid reductoisomerase: ilvC.
4) (R)-2,3-Dihydroxy-3-methylbutanoate => 3-Methyl-2-oxobutanoic acid. Reaction R04441. No gene is listed for this step.
5) 3-Methyl-2-oxobutanoic acid => L-Valine. L-Valine + 2-Oxoglutarate <=> 3-Methyl-2-oxobutanoic acid + L-Glutamate (R01214, EC 2.6.1.42). Catalysed by branched-chain amino acid aminotransferase: ilvE (FTA_0142).
6) New starting compound: 2-Oxobutanoate => (S)-2-Aceto-2-hydroxybutanoate. Pyruvate + 2-Oxobutanoate <=> (S)-2-Aceto-2-hydroxybutanoate + CO2 (R08648, EC 2.2.1.6). Catalysed by acetolactate synthase I/III small subunit: FTA_0965.
7) (S)-2-Aceto-2-hydroxybutanoate <=> (R)-3-Hydroxy-3-methyl-2-oxopentanoate (R05069, EC 1.1.1.86). Catalysed by ketol-acid reductoisomerase: ilvC.
8) (R)-3-Hydroxy-3-methyl-2-oxopentanoate <=> (R)-2,3-Dihydroxy-3-methylpentanoate. (R)-2,3-Dihydroxy-3-methylpentanoate + NADP+ <=> (R)-3-Hydroxy-3-methyl-2-oxopentanoate + NADPH + H+ (R05068, EC 1.1.1.86). Catalysed by ketol-acid reductoisomerase: ilvC.
9) (R)-2,3-Dihydroxy-3-methylpentanoate => (S)-3-Methyl-2-oxopentanoic acid. Reaction R05070. No gene is listed for this step.
10) (S)-3-Methyl-2-oxopentanoic acid => L-Isoleucine. L-Isoleucine + 2-Oxoglutarate <=> (S)-3-Methyl-2-oxopentanoic acid + L-Glutamate (R02199, EC 2.6.1.42). Catalysed by branched-chain amino acid aminotransferase: ilvE.

## Further reactions
* (R)-2-Methylmalate => 2-Methylmaleate. (R)-2-Methylmalate <=> 2-Methylmaleate + H2O (R03896, EC 4.2.1.35). Catalysed by 3-isopropylmalate/(R)-2-methylmalate dehydratase large subunit: leuC (FTA_1999); 3-isopropylmalate/(R)-2-methylmalate dehydratase small subunit: leuD (FTA_1998).
* 2-Methylmaleate => D-erythro-3-Methylmalate. 2-Methylmaleate + H2O <=> D-erythro-3-Methylmalate (R03898, EC 4.2.1.35). Catalysed by 3-isopropylmalate/(R)-2-methylmalate dehydratase large subunit: leuC; 3-isopropylmalate/(R)-2-methylmalate dehydratase small subunit: leuD.
* alpha-Isopropylmalate <=> 2-Isopropylmaleate. alpha-Isopropylmalate <=> 2-Isopropylmaleate + H2O (R03968, EC 4.2.1.33). Catalysed by 3-isopropylmalate/(R)-2-methylmalate dehydratase large subunit: leuC; 3-isopropylmalate/(R)-2-methylmalate dehydratase small subunit: leuD.
* (2R,3S)-3-Isopropylmalate <=> 2-Isopropylmaleate. (2R,3S)-3-Isopropylmalate <=> 2-Isopropylmaleate + H2O (R04001, EC 4.2.1.33). Catalysed by 3-isopropylmalate/(R)-2-methylmalate dehydratase large subunit: leuC; 3-isopropylmalate/(R)-2-methylmalate dehydratase small subunit: leuD.
* L-Leucine <=> 4-Methyl-2-oxopentanoate. L-Leucine + 2-Oxoglutarate <=> 4-Methyl-2-oxopentanoate + L-Glutamate (R01090, EC 2.6.1.42). Catalysed by branched-chain amino acid aminotransferase: ilvE.
